Exchange and demand reactions in Sphingomonas sp. Leaf34
Subsystem of Sphingomonas_sp__Leaf34_SEED_model (roschlec/phdproject), a genome-scale metabolic model of Sphingomonas sp. Leaf34. It holds 86 reactions.

Boundary reactions, extracellular_0, both ways: H+; Fumarate; Nitrite; Succinate; L-methionine R-oxide; L-alanylglycine; ala-L-Thr-L; PPi; ala-L-glu-L; Salicin; Cbl; GLUM; D-Fructose; H2O; Ca2+; L-Arabinose; D-Mannitol; Cys-Gly; NH3; Fe2+; Maltose; Glycerol; Gly-Met; Phosphate; L-Methionine; Palmitate; ala-L-asp-L; Sucrose; Dulcose; Gly-Phe; Xylose; D-Methionine; N-Acetyl-D-glucosamine; Gly-Cys; Ursin; Glucuronate; Gly-Gln; Sorbitol; Vitamin B12r; D-Galacturonate; Galactose; Mg; K+; D-Mannose; Arsenate; BET; Zn2+; L-Malate; Gly-Tyr; fe3; Na+; L-Proline; Myristic acid; Mn2+; Co2+; L-Methionine S-oxide; Cl-; Ala-Leu; Cd2+; gly-asp-L; D-Glucose; Nitrate; TRHL; gly-pro-L; Sulfate; Gly-Leu; O2; Vitamin B12; Choline; L-Aspartate; gly-glu-L; Ala-Gln; Arsenite; met-L-ala-L; gly-asn-L; ocdca; Ala-His; CO2; Cu2+; L-Lysine; Thiamine phosphate; Menaquinone 7; Spermidine; meso-2,6-Diaminopimelate.

Boundary reactions, cytosol_0, both ways: glycogen(n-1); Biomass.